Pentose phosphate pathway - Novosphingobium sp. BL-52-GroH
KEGG pathway novb00030
Organism: Novosphingobium sp. BL-52-GroH (Prokaryotes > Bacteria > Alphaproteobacteria > Novosphingobium)
Projected from a reference pathway through KEGG orthologs, so not all of it need apply to this organism.
Only part of this genome's gene assignments is listed here.
Class: Metabolism > Carbohydrate metabolism

Pentose phosphate pathway, non-oxidative phase, fructose-6P => ribose-5P (module M00007, complete in this genome):
1) D-Fructose 6-phosphate + D-Glyceraldehyde 3-phosphate <=> D-Erythrose 4-phosphate + D-Xylulose 5-phosphate (R01067, EC 2.2.1.1). Catalysed by transketolase: tkt (ACFFDA_15465).
2) D-Erythrose 4-phosphate + D-Fructose 6-phosphate <=> Sedoheptulose 7-phosphate + D-Glyceraldehyde 3-phosphate. Sedoheptulose 7-phosphate + D-Glyceraldehyde 3-phosphate <=> D-Erythrose 4-phosphate + D-Fructose 6-phosphate (R08575, EC 2.2.1.2). Catalysed by transaldolase: fsa (ACFFDA_15075).
3) Sedoheptulose 7-phosphate + D-Glyceraldehyde 3-phosphate <=> D-Ribose 5-phosphate + D-Xylulose 5-phosphate (R01641, EC 2.2.1.1). Catalysed by transketolase: tkt.
4) D-Xylulose 5-phosphate <=> D-Ribulose 5-phosphate. Reaction R01529.
5) D-Ribulose 5-phosphate <=> D-Ribose 5-phosphate. D-Ribose 5-phosphate <=> D-Ribulose 5-phosphate (R01056, EC 5.3.1.6). Catalysed by ribose 5-phosphate isomerase B: rpiB (ACFFDA_13490).

Entner-Doudoroff pathway, glucose-6P => glyceraldehyde-3P + pyruvate (module M00008, complete in this genome):
1) beta-D-Glucose 6-phosphate => D-Glucono-1,5-lactone 6-phosphate. beta-D-Glucose 6-phosphate + NADP+ <=> D-Glucono-1,5-lactone 6-phosphate + NADPH + H+ (R02736, EC 1.1.1.363, 1.1.1.49). Catalysed by glucose-6-phosphate 1-dehydrogenase: zwf (ACFFDA_26605).
2) D-Glucono-1,5-lactone 6-phosphate => 6-Phospho-D-gluconate. D-Glucono-1,5-lactone 6-phosphate + H2O <=> 6-Phospho-D-gluconate (R02035, EC 3.1.1.31). Catalysed by 6-phosphogluconolactonase: ACFFDA_19470.
3) 6-Phospho-D-gluconate => 2-Dehydro-3-deoxy-6-phospho-D-gluconate. 6-Phospho-D-gluconate <=> 2-Dehydro-3-deoxy-6-phospho-D-gluconate + H2O (R02036, EC 4.2.1.12). Catalysed by phosphogluconate dehydratase: edd (ACFFDA_26600).
4) 2-Dehydro-3-deoxy-6-phospho-D-gluconate <=> D-Glyceraldehyde 3-phosphate + Pyruvate (R05605, EC 4.1.2.14). Catalysed by 2-dehydro-3-deoxyphosphogluconate aldolase / (4S)-4-hydroxy-2-oxoglutarate aldolase: eda (ACFFDA_26590).

Pentose phosphate pathway (Pentose phosphate cycle) (module M00004, partly present):
1) beta-D-Glucose 6-phosphate => D-Glucono-1,5-lactone 6-phosphate. Reaction R02736 (zwf), as in step 1 of module M00008. Alternatively: beta-D-Glucose 6-phosphate + NAD+ <=> D-Glucono-1,5-lactone 6-phosphate + NADH + H+ (R10907, EC 1.1.1.363). Catalysed by glucose-6-phosphate 1-dehydrogenase: zwf.
2) D-Glucono-1,5-lactone 6-phosphate => 6-Phospho-D-gluconate. Reaction R02035 (ACFFDA_19470), as in step 2 of module M00008.
3) 6-Phospho-D-gluconate => D-Ribulose 5-phosphate. Reaction R01528 or R10221.
4) D-Ribulose 5-phosphate <=> D-Xylulose 5-phosphate. Reaction R01529.
5) From the product of step 3: D-Ribulose 5-phosphate <=> D-Ribose 5-phosphate. Reaction R01056 (rpiB), as in step 5 of module M00007.
6) D-Ribose 5-phosphate + D-Xylulose 5-phosphate <=> Sedoheptulose 7-phosphate + D-Glyceraldehyde 3-phosphate. Reaction R01641 (tkt), as in step 3 of module M00007.
7) Sedoheptulose 7-phosphate + D-Glyceraldehyde 3-phosphate <=> D-Erythrose 4-phosphate + D-Fructose 6-phosphate. Reaction R08575 (fsa), as in step 2 of module M00007.
8) D-Erythrose 4-phosphate + D-Xylulose 5-phosphate <=> D-Fructose 6-phosphate + D-Glyceraldehyde 3-phosphate. Reaction R01067 (tkt), as in step 1 of module M00007.
9) D-Fructose 6-phosphate <=> alpha-D-Glucose 6-phosphate. alpha-D-Glucose 6-phosphate <=> D-Fructose 6-phosphate (R13199, EC 5.3.1.9). Catalysed by glucose-6-phosphate isomerase: pgi (ACFFDA_29615).
10) alpha-D-Glucose 6-phosphate <=> beta-D-Glucose 6-phosphate (R02739, EC 5.3.1.9). Catalysed by glucose-6-phosphate isomerase: pgi.

Further reactions:
- D-Fructose 1,6-bisphosphate => D-Fructose 6-phosphate. D-Fructose 1,6-bisphosphate + H2O <=> D-Fructose 6-phosphate + Orthophosphate (R00762, EC 3.1.3.11). Catalysed by fructose-1,6-bisphosphatase II / sedoheptulose-1,7-bisphosphatase: glpX (ACFFDA_20965).
- alpha-D-Glucose 6-phosphate <=> beta-D-Fructose 6-phosphate (R02740, EC 5.3.1.9). Catalysed by glucose-6-phosphate isomerase: pgi.

Modules complete in this genome:
- Pentose phosphate pathway, non-oxidative phase, fructose-6P => ribose-5P (M00007)
- Entner-Doudoroff pathway, glucose-6P => glyceraldehyde-3P + pyruvate (M00008)
